Murein Recycling in Hydrogenovibrio halophilus DSM 12350
Subsystem of EMBL GEMs Hydrogenovibrio halophilus DSM 12350, a genome-scale metabolic model of Hydrogenovibrio halophilus DSM 12350. It holds 21 reactions and 17 genes.
The model file names no subsystems; reactions are grouped by the subsystem or pathway that their identifiers have in BiGG, VMH, KEGG or MetaCyc, so a group may be only a fragment of its pathway.

1. Murein D,D-endopeptidase (murein4px4px4p) (periplasm) (MDDEP4pp)
   H2O + Three disacharide linked murein units (tetrapeptide crosslinked tetrapeptide (A2pm->D-ala) & tetrapeptide corsslinked tetrapeptide (A2pm->D-ala)) (middle of chain) → Three disacharide linked murein units (tetrapeptide crosslinked tetrapeptide (A2pm->D-ala), one uncrosslinked tetrapaptide) (middle of chain)  (periplasm)

2. Murein lytic transglycosylase (murein4px4p4p) (periplasm) (MLTGY4pp)
   Three disacharide linked murein units (tetrapeptide crosslinked tetrapeptide (A2pm->D-ala), one uncrosslinked tetrapaptide) (middle of chain) → N-Acetyl-D-glucosamine(anhydrous)N-Acetylmuramyl-tetrapeptide + Two disacharide linked murein units, tetrapeptide corsslinked tetrapeptide (A2pm->D-ala) (middle of chain)  (periplasm)
   Genes: WP_024851481.1 or WP_024852253.1 or WP_038071256.1 or WP_084657392.1 or WP_084657394.1

3. GlcNAc-anhMurNAc tetrapeptide transport in via proton symport (periplasm) (AGM4Pt2pp)
   N-Acetyl-D-glucosamine(anhydrous)N-Acetylmuramyl-tetrapeptide [periplasm] + H+ [periplasm] → N-Acetyl-D-glucosamine(anhydrous)N-Acetylmuramyl-tetrapeptide [cytosol] + H+ [cytosol]

4. N-Acetyl-D-glucosamine(anhydrous)N-Acetylmuramyl-tetrapeptide amidase (AGM4PA)
   N-Acetyl-D-glucosamine(anhydrous)N-Acetylmuramyl-tetrapeptide + H2O → L-alanine-D-glutamate-meso-2,6-diaminoheptanedioate-D-alanine + N-Acetyl-D-glucosamine(anhydrous)N-Acetylmuramic acid  (cytosol)
   Genes: WP_024850867.1

5. UDP-N-acetylmuramate:L-alanyl-gamma-D-glutamyl-meso-diaminopimelate-D-alanine ligase (UM4PL)
   L-alanine-D-glutamate-meso-2,6-diaminoheptanedioate-D-alanine + ATP + UDP-N-acetylmuramate → ADP + H+ + Phosphate + UDP-N-acetylmuramoyl-L-alanyl-D-gamma-glutamyl-meso-2,6-diaminopimelate-D-alanine  (cytosol)
   Genes: WP_024851641.1

6. UDP-N-acetylmuramoyl-L-alanyl-D-gamma-glutamyl-meso-2,6-diaminopimelate-D-alanine L,D-carboxypeptidase (UM4PCP)
   H2O + UDP-N-acetylmuramoyl-L-alanyl-D-gamma-glutamyl-meso-2,6-diaminopimelate-D-alanine → D-Alanine + UDP-N-acetylmuramoyl-L-alanyl-D-gamma-glutamyl-meso-2,6-diaminopimelate  (cytosol)

7. N-Acetyl-D-glucosamine(anhydrous)N-Acetylmuramyl beta -1,4-N-acetylglucosaminidase (AGMH)
   N-Acetyl-D-glucosamine(anhydrous)N-Acetylmuramic acid + H2O → N-Acetyl-D-glucosamine + 1,6-anhydrous-N-Acetylmuramate  (cytosol)
   Genes: WP_024851178.1 or WP_024851217.1

8. N-acetylglucosamine kinase (ACGAMK), EC 2.7.1.59
   N-Acetyl-D-glucosamine + ATP → N-Acetyl-D-glucosamine 6-phosphate + ADP + H+  (cytosol)

9. 1,6-anhydrous-N-Acetylmuramate kinase (ANHMK)
   1,6-anhydrous-N-Acetylmuramate + ATP + H2O → N-acetylmuramate 6-phosphate + ADP + H+  (cytosol)
   Genes: WP_024850377.1

10. N-Acetyl-D-glucosamine(anhydrous)N-Acetylmuramyl-tetrapeptide beta -1,4-N-acetylglucosaminidase (AGM4PH)
   N-Acetyl-D-glucosamine(anhydrous)N-Acetylmuramyl-tetrapeptide + H2O → N-Acetyl-D-glucosamine + 1,6-anhydrous-N-Acetylmuramyl-tetrapeptide  (cytosol)
   Genes: WP_024851178.1 or WP_024851217.1

11. Anhydrous-N-Acetylmuramyl-tetrapeptide amidase (AM4PA)
   1,6-anhydrous-N-Acetylmuramyl-tetrapeptide + H2O → L-alanine-D-glutamate-meso-2,6-diaminoheptanedioate-D-alanine + 1,6-anhydrous-N-Acetylmuramate  (cytosol)
   Genes: WP_024850867.1

12. Murein D,D-endopeptidase (murein4px4p) (periplasm) (MDDEP1pp)
   H2O + Two disacharide linked murein units, tetrapeptide corsslinked tetrapeptide (A2pm->D-ala) (middle of chain) → Two linked disacharide tetrapeptide murein units (uncrosslinked, middle of chain)  (periplasm)

13. Murein lytic transglycosylase (murein4p4p) (periplasm) (MLTGY1pp)
   Two linked disacharide tetrapeptide murein units (uncrosslinked, middle of chain) → 2 N-Acetyl-D-glucosamine(anhydrous)N-Acetylmuramyl-tetrapeptide  (periplasm)
   Genes: WP_024851481.1 or WP_024852253.1 or WP_038071256.1 or WP_084657392.1 or WP_084657394.1

14. Murein L,D-endopeptidase (murein5px3p) (periplasm) (MLDEP2pp)
   H2O + Two disacharide linked murein units, pentapeptide corsslinked tripeptide (A2pm->A2pm) (middle of chain) → Two linked disacharide pentapeptide and tripeptide murein units (uncrosslinked, middle of chain)  (periplasm)
   Genes: WP_024850378.1 or WP_024851136.1 or WP_024851461.1 or WP_024851940.1 or WP_038070731.1 or WP_084657286.1 or WP_096761373.1

15. Murein lytic transglycosylase (murein4p3p) (periplasm) (MLTGY2pp)
   Two linked disacharide tetrapeptide and tripeptide murein units (uncrosslinked, middle of chain) → N-Acetyl-D-glucosamine(anhydrous)N-Acetylmuramyl-tripeptide + N-Acetyl-D-glucosamine(anhydrous)N-Acetylmuramyl-tetrapeptide  (periplasm)
   Genes: WP_024851481.1 or WP_024852253.1 or WP_038071256.1 or WP_084657392.1 or WP_084657394.1

16. GlcNAc-anhMurNAc tripeptide transport in via proton symport (periplasm) (AGM3Pt2pp)
   N-Acetyl-D-glucosamine(anhydrous)N-Acetylmuramyl-tripeptide [periplasm] + H+ [periplasm] → N-Acetyl-D-glucosamine(anhydrous)N-Acetylmuramyl-tripeptide [cytosol] + H+ [cytosol]

17. N-Acetyl-D-glucosamine(anhydrous)N-Acetylmuramyl-tripeptide amidase (AGM3PA)
   N-Acetyl-D-glucosamine(anhydrous)N-Acetylmuramyl-tripeptide + H2O → L-alanine-D-glutamate-meso-2,6-diaminoheptanedioate + N-Acetyl-D-glucosamine(anhydrous)N-Acetylmuramic acid  (cytosol)
   Genes: WP_024850867.1

18. UDP-N-acetylmuramate:L-alanyl-gamma-D-glutamyl-meso-diaminopimelate ligase (UM3PL)
   L-alanine-D-glutamate-meso-2,6-diaminoheptanedioate + ATP + UDP-N-acetylmuramate → ADP + H+ + Phosphate + UDP-N-acetylmuramoyl-L-alanyl-D-gamma-glutamyl-meso-2,6-diaminopimelate  (cytosol)
   Genes: WP_024851641.1

19. N-Acetyl-D-glucosamine(anhydrous)N-Acetylmuramyl-tripeptide beta -1,4-N-acetylglucosaminidase (AGM3PH)
   N-Acetyl-D-glucosamine(anhydrous)N-Acetylmuramyl-tripeptide + H2O → N-Acetyl-D-glucosamine + 1,6-anhydrous-N-Acetylmuramyl-tripeptide  (cytosol)
   Genes: WP_024851178.1 or WP_024851217.1

20. Anhydrous-N-Acetylmuramyl-tripeptide amidase (AM3PA)
   1,6-anhydrous-N-Acetylmuramyl-tripeptide + H2O → L-alanine-D-glutamate-meso-2,6-diaminoheptanedioate + 1,6-anhydrous-N-Acetylmuramate  (cytosol)
   Genes: WP_024850867.1

21. Murein lytic transglycosylase (murein3p3p) (periplasm) (MLTGY3pp)
   Two linked disacharide tripeptide murein units (uncrosslinked, middle of chain) → 2 N-Acetyl-D-glucosamine(anhydrous)N-Acetylmuramyl-tripeptide  (periplasm)
   Genes: WP_024851481.1 or WP_024852253.1 or WP_038071256.1 or WP_084657392.1 or WP_084657394.1

Genes: WP_024850867.1, WP_024851178.1, WP_024851217.1, WP_024850377.1, WP_024850378.1, WP_024851136.1, WP_024851461.1, WP_024851940.1, WP_038070731.1, WP_084657286.1, WP_096761373.1, WP_024851481.1, WP_024852253.1, WP_038071256.1, WP_084657392.1, WP_084657394.1, WP_024851641.1